A KEGG organism pathway
Organism: Francisella tularensis subsp. holarctica OSU18 (Prokaryotes > Bacteria > other Gammaproteobacteria > Francisella)
The steps and any description are KEGG's general ones. This genome's genes are matched to them by orthology.

Reactions
Ammonia => L-Glutamine. ATP + L-Glutamate + Ammonia <=> ADP + Orthophosphate + L-Glutamine (R00253, EC 6.3.1.2). Catalysed by glutamine synthetase: glnA (FTH_1821).
L-Glutamate <=> Ammonia. L-Glutamate + NADP+ + H2O <=> 2-Oxoglutarate + Ammonia + NADPH + H+ (R00248, EC 1.4.1.4). Catalysed by glutamate dehydrogenase (NADP+): FTH_0268.
CO2 => HCO3-. HCO3- + H+ <=> CO2 + H2O (R10092, EC 4.2.1.1). Catalysed by carbonic anhydrase: FTH_0845.

Name of this pathway: Nitrogen metabolism - Francisella tularensis subsp. holarctica OSU18
KEGG pathway fth00910
Class: Metabolism > Energy metabolism
